SRR22360819_bin.4 (ParkinsonLab/Chicken_microbiome): L-aspartate degradation III (anaerobic)
Organism: an organism or community that the file does not name
3 reactions and 1 gene.

- ATP + NH3 + L-Glutamate -> H+ + ADP + Phosphate + L-Glutamine in the cytosol. L-Glutamate:ammonia ligase (ADP-forming) (EC 6.3.1.2), encoded by k141_184456_2_2014. KEGG R00253; MetaNetX MNXR100024.
- ATP + NH3 + Undecaprenyl-diphospho-N-acetylmuramoyl-(N-acetylglucosamine)-L-alanyl-D-glutamyl-L-lysyl-D-alanyl-D-alanine -> H+ + ADP + Phosphate + Undecaprenyl-diphospho-N-acetylmuramoyl-(N-acetylglucosamine)-L-alanyl-D-glutaminyl-L-lysyl-D-alanyl-D-alanine in the cytosol. glutamine synthetase, putative (EC 6.3.1.2), encoded by k141_184456_2_2014.
- ATP + NH3 + Undecaprenyl-diphospho-N-acetylmuramoyl--N-acetylglucosamine-L-ala-D-glu-meso-2-6-diaminopimeloyl-D-ala-D-ala -> H+ + ADP + Phosphate + Undecaprenyl-diphospho-N-acetylmuramoyl-(N-acetylglucosamine)-L-alanyl-D-glutaminyl-meso-2,6-diaminopimeloyl-D-alanyl-D-alanine in the cytosol. glutamine synthetase, putative (EC 6.3.1.2), encoded by k141_184456_2_2014.